BY (cumbof/muODE): NAD salvage pathway I (PNC VI cycle)
Organism: an organism or community that the file does not name
6 reactions and 5 genes.

reaction | equation | compartment | EC | gene rule | PMID
NAD+ phosphohydrolase | H2O + NAD -> 2 H+ + AMP + Nicotinamide ribonucleotide | cytosol | 3.6.1.23, 3.6.1.9 | CM170637_1_2633 or CM170637_1_4714 or CM170637_1_661 | -
ATP:nicotinamide-nucleotide adenylyltransferase | ATP + Nicotinamide ribonucleotide <-> PPi + NAD | cytosol | 2.7.7.18 | CM170637_1_4832 | -
deamido-NAD+:ammonia ligase (AMP-forming) | ATP + NH3 + Deamido-NAD -> PPi + 2 H+ + NAD + AMP | cytosol | 6.3.5.1 | CM170637_1_4357 | -
Deamido-NAD+:L-glutamine amido-ligase (AMP-forming) | H2O + ATP + L-Glutamine + Deamido-NAD -> PPi + 2 H+ + NAD + AMP + L-Glutamate | cytosol | 6.3.5.1 | CM170637_1_4357 | -
Deamino-NAD+ nucleotidohydrolase | H2O + Deamido-NAD -> 2 H+ + AMP + Nicotinate ribonucleotide | cytosol | 3.6.1.23, 3.6.1.9 | CM170637_1_2633 or CM170637_1_4714 or CM170637_1_661 | -
ATP:nicotinamide-nucleotide adenylyltransferase | ATP + Nicotinate ribonucleotide <-> PPi + Deamido-NAD | cytosol | 2.7.7.18 | CM170637_1_4832 | -

Genes: CM170637_1_2633, CM170637_1_4714, CM170637_1_661, CM170637_1_4832, CM170637_1_4357